A KEGG organism pathway
Organism: Cedecea neteri ND14a (Prokaryotes > Bacteria > Enterobacteria > Cedecea)
Derived from the reference map by orthology, which does not show that the pathway is active here.

Reaction sequence 1:
(1) Chorismate <=> Isochorismate (R01717, EC 5.4.4.2). Catalysed by menaquinone-specific isochorismate synthase: LH86_20115.
(2) Isochorismate => 2-Succinyl-5-enolpyruvyl-6-hydroxy-3-cyclohexene-1-carboxylate. Isochorismate + 2-Oxoglutarate <=> 2-Succinyl-5-enolpyruvyl-6-hydroxy-3-cyclohexene-1-carboxylate + CO2 (R08165, EC 2.2.1.9). Catalysed by 2-succinyl-5-enolpyruvyl-6-hydroxy-3-cyclohexene-1-carboxylate synthase: LH86_20110.
(3) 2-Succinyl-5-enolpyruvyl-6-hydroxy-3-cyclohexene-1-carboxylate => (1R,6R)-6-Hydroxy-2-succinylcyclohexa-2,4-diene-1-carboxylate. 2-Succinyl-5-enolpyruvyl-6-hydroxy-3-cyclohexene-1-carboxylate <=> (1R,6R)-6-Hydroxy-2-succinylcyclohexa-2,4-diene-1-carboxylate + Pyruvate (R08166, EC 4.2.99.20). Catalysed by 2-succinyl-6-hydroxy-2,4-cyclohexadiene-1-carboxylate synthase: LH86_20105.
(4) (1R,6R)-6-Hydroxy-2-succinylcyclohexa-2,4-diene-1-carboxylate => 2-Succinylbenzoate. 2-Succinylbenzoate + H2O <=> (1R,6R)-6-Hydroxy-2-succinylcyclohexa-2,4-diene-1-carboxylate (R04031, EC 4.2.1.113). Catalysed by o-succinylbenzoate synthase: LH86_20095.
(5) 2-Succinylbenzoate => 2-Succinylbenzoyl-CoA. ATP + 2-Succinylbenzoate + CoA <=> AMP + Diphosphate + 2-Succinylbenzoyl-CoA (R04030, EC 6.2.1.26). Catalysed by o-succinylbenzoate---CoA ligase: LH86_20090.
(6) 2-Succinylbenzoyl-CoA <=> 1,4-Dihydroxy-2-naphthoyl-CoA. 2-Succinylbenzoyl-CoA <=> 1,4-Dihydroxy-2-naphthoyl-CoA + H2O (R07263, EC 4.1.3.36). Catalysed by naphthoate synthase: LH86_20100.
(7) 1,4-Dihydroxy-2-naphthoyl-CoA => 1,4-Dihydroxy-2-naphthoate. 1,4-Dihydroxy-2-naphthoyl-CoA + H2O <=> 1,4-Dihydroxy-2-naphthoate + CoA (R07262, EC 3.1.2.28). Catalysed by 1,4-dihydroxy-2-naphthoyl-CoA hydrolase: LH86_13950.
(8) 1,4-Dihydroxy-2-naphthoate + all-trans-Polyprenyl diphosphate => Demethylmenaquinol. all-trans-Polyprenyl diphosphate + 1,4-Dihydroxy-2-naphthoate <=> Demethylmenaquinol + Diphosphate + CO2 (R10757, EC 2.5.1.74). Catalysed by 1,4-dihydroxy-2-naphthoate polyprenyltransferase: LH86_05700.
(9) Demethylmenaquinol => Menaquinol. Demethylmenaquinol + S-Adenosyl-L-methionine <=> Menaquinol + S-Adenosyl-L-homocysteine (R09736, EC 2.1.1.163). Catalysed by demethylmenaquinone methyltransferase / 2-methoxy-6-polyprenyl-1,4-benzoquinol methylase: ubiE (LH86_06155).

Reaction sequence 2:
(1) Chorismate <=> 4-Hydroxybenzoate. 4-Hydroxybenzoate + Pyruvate <=> Chorismate (R01302, EC 4.1.3.40). Catalysed by chorismate lyase: ubiC (LH86_06610).
(2) 4-Hydroxybenzoate + all-trans-Polyprenyl diphosphate => 4-Hydroxy-3-polyprenylbenzoate. all-trans-Polyprenyl diphosphate + 4-Hydroxybenzoate <=> 4-Hydroxy-3-polyprenylbenzoate + Diphosphate (R05000, EC 2.5.1.39). Catalysed by 4-hydroxybenzoate polyprenyltransferase: ubiA (LH86_06615).
(3) 4-Hydroxy-3-polyprenylbenzoate => 2-Polyprenylphenol. 2-Polyprenylphenol + CO2 <=> 4-Hydroxy-3-polyprenylbenzoate (R04985, EC 4.1.1.98). Catalysed by 4-hydroxy-3-polyprenylbenzoate decarboxylase: LH86_06200; flavin prenyltransferase: LH86_20355.
(4) 2-Polyprenylphenol => 2-Polyprenyl-6-hydroxyphenol. 2-Polyprenylphenol + NADPH + H+ + Oxygen <=> 2-Polyprenyl-6-hydroxyphenol + NADP+ + H2O (R08768, EC 1.14.13.240). Catalysed by 2-polyprenylphenol 6-hydroxylase: LH86_01705.
(5) 2-Polyprenyl-6-hydroxyphenol => 2-Polyprenyl-6-methoxyphenol. 2-Polyprenyl-6-hydroxyphenol + S-Adenosyl-L-methionine <=> 2-Polyprenyl-6-methoxyphenol + S-Adenosyl-L-homocysteine (R08769, EC 2.1.1.222). Catalysed by 2-polyprenyl-6-hydroxyphenyl methylase / 3-demethylubiquinone-9 3-methyltransferase: LH86_20030.
(6) 2-Polyprenyl-6-methoxyphenol => 2-Methoxy-6-all-trans-polyprenyl-1,4-benzoquinol. 2-Polyprenyl-6-methoxyphenol + Oxygen <=> 2-Methoxy-6-all-trans-polyprenyl-1,4-benzoquinol + H2O (R12658, EC 1.14.13.-). Catalysed by 2-octaprenyl-6-methoxyphenol hydroxylase: LH86_01710.
(7) 2-Methoxy-6-all-trans-polyprenyl-1,4-benzoquinol => 5-Methoxy-2-methyl-3-(all-trans-polyprenyl)benzene-1,4-diol. S-Adenosyl-L-methionine + 2-Methoxy-6-all-trans-polyprenyl-1,4-benzoquinol <=> S-Adenosyl-L-homocysteine + 5-Methoxy-2-methyl-3-(all-trans-polyprenyl)benzene-1,4-diol (R09737, EC 2.1.1.201). Catalysed by demethylmenaquinone methyltransferase / 2-methoxy-6-polyprenyl-1,4-benzoquinol methylase: ubiE.
(8) 5-Methoxy-2-methyl-3-(all-trans-polyprenyl)benzene-1,4-diol => 3-Demethylubiquinol. 5-Methoxy-2-methyl-3-(all-trans-polyprenyl)benzene-1,4-diol + Reduced acceptor + Oxygen <=> 3-Demethylubiquinol + Acceptor + H2O (R12067, EC 1.14.99.60). Catalysed by 3-demethoxyubiquinol 3-hydroxylase: ubiF (LH86_10915).
(9) 3-Demethylubiquinol => Ubiquinol. S-Adenosyl-L-methionine + 3-Demethylubiquinol <=> S-Adenosyl-L-homocysteine + Ubiquinol (R12657, EC 2.1.1.64). Catalysed by 2-polyprenyl-6-hydroxyphenyl methylase / 3-demethylubiquinone-9 3-methyltransferase: LH86_20030.

Further reactions:
* Phylloquinone => Phylloquinol. Phylloquinone + NADH + H+ <=> Phylloquinol + NAD+ (R03816, EC 1.6.5.2). Catalysed by NAD(P)H dehydrogenase (quinone): LH86_16630, LH86_12565; NAD(P)H dehydrogenase (quinone): LH86_07670, LH86_20130.
* Links 2-Polyprenyl-3-methyl-6-methoxy-1,4-benzoquinone and 2-Polyprenyl-3-methyl-5-hydroxy-6-methoxy-1,4-benzoquinone. 2-Polyprenyl-3-methyl-6-methoxy-1,4-benzoquinone + Reduced acceptor + Oxygen <=> 2-Polyprenyl-3-methyl-5-hydroxy-6-methoxy-1,4-benzoquinone + Acceptor + H2O (R08775, EC 1.14.13.-). Catalysed by 3-demethoxyubiquinol 3-hydroxylase: ubiF.
* Menaquinone => Menaquinol. Menaquinone + H+ + NADH <=> Menaquinol + NAD+ (R02964, EC 1.6.5.2). Catalysed by NAD(P)H dehydrogenase (quinone): LH86_16630, LH86_12565; NAD(P)H dehydrogenase (quinone): LH86_07670, LH86_20130.
* 2-Polyprenyl-6-methoxyphenol + Oxygen <=> 2-Polyprenyl-6-methoxy-1,4-benzoquinone + H2O (R08773, EC 1.14.13.-). Catalysed by 2-octaprenyl-6-methoxyphenol hydroxylase: LH86_01710.
* 2-Polyprenyl-6-methoxy-1,4-benzoquinone + S-Adenosyl-L-methionine <=> 2-Polyprenyl-3-methyl-6-methoxy-1,4-benzoquinone + S-Adenosyl-L-homocysteine (R08774). Catalysed by demethylmenaquinone methyltransferase / 2-methoxy-6-polyprenyl-1,4-benzoquinol methylase: ubiE.

Name of this pathway: Ubiquinone and other terpenoid-quinone biosynthesis - Cedecea neteri ND14a
KEGG pathway cen00130
Class: Metabolism > Metabolism of cofactors and vitamins

Modules complete in this genome:
* Menaquinone biosynthesis, chorismate (+ polyprenyl-PP) => menaquinol (M00116)
* Ubiquinone biosynthesis, prokaryotes, chorismate (+ polyprenyl-PP) => ubiquinol (M00117)
* Ubiquinone biosynthesis, O2-independent, prokaryotes, chorismate (+ polyprenyl-PP) => ubiquinol (M00989)
